AGORA 1.03 Clostridium cadaveris AGR2141: Cell wall biosynthesis
Organism: Clostridium cadaveris AGR2141
66 reactions and 28 genes.

1. R07384 (CDPEAS)
   CMP + 2 H+ + Plasmenylethanolamine ⇌ 1-Alkenyl-2-acylglycerol + CDP-ethanolamine(1-)  (cytosol)
   Genes: g.208696.CDS.1230

2. CDP-glycerol polyglycerophosphate glycerophosphotransferase (CDPGLYCGPT)
   N-Acetyl-beta-D-mannosaminyl-1,4-N-acetyl-D- glucosaminyldiphosphoundecaprenol + 45 CDPglycerol ⇌ 45 CMP + 45 H+ + Prenol-45n teichoic acid  (cytosol)
   Genes: unknown gene and g.208696.CDS.117

3. D-alanine-polyphosphoribitol ligase (ALAPGPL)
   45 D-alanine + 45 ATP + Prenol-45n teichoic acid → 45 AMP + 45 H2O + 45 Diphosphate + Prenol-45n teichoic acid-alanine substituted  (cytosol)
   Genes: unknown gene

4. Teichoic acid D-alanine substituted export (TECAAE)
   Peptidoglycan polymer (n-1 subunits) + Prenol-45n teichoic acid-alanine substituted ⇌ glycerol teichoic acid (n=45), linked, D-ala substituted + Undecaprenyl phosphate  (cytosol)
   Genes: g.208696.CDS.2137 and unknown gene

5. UDP-N-acetylglucosamine:undecaprenylphosphate N-acetylglucosamine -1-phosphate transferase (ACGAMT)
   UDP-N-acetyl-alpha-D-glucosamine(2-) + Undecaprenyl phosphate → UMP + Undecaprenyl diphospho N-acetyl-glucosamine  (cytosol)
   Genes: g.208696.CDS.1656

6. Minor teichoic acid synthesis (n=30) (TECA4S)
   H2O + 30 UDP-N-acetyl-D-galactosamine(2-) + 30 UDPglucose ⇌ minor teichoic acid (acetylgalactosamine glucose phosphate, n=30) + 30 UDP + 30 UMP  (cytosol)
   Genes: unknown gene

7. phospho-N-acetylmuramoyl-pentapeptide-transferase (gamma-glutamate) (PAPPT2), EC 2.7.8.13
   UDP-N-acetylmuramoyl-L-alanyl-gamma-D-glutamyl-L-lysyl-D-alanyl-D-alanine + Undecaprenyl phosphate → Undecaprenyl-diphospho-N-acetylmuramoyl-L-alanyl-gamma-D-glutamyl-L-lysyl-D-alanyl-D-alanine + UMP  (cytosol)
   Genes: g.208696.CDS.1230

8. UDP-N-acetylglucosamine-N-acetylmuramyl-(pentapeptide)pyrophosphoryl-undecaprenol N-acetylglucosamine transferase (UAGPT2), EC 2.4.1.227
   Undecaprenyl-diphospho-N-acetylmuramoyl-L-alanyl-gamma-D-glutamyl-L-lysyl-D-alanyl-D-alanine + UDP-N-acetyl-alpha-D-glucosamine(2-) → H+ + Undecaprenyl-diphospho-N-acetylmuramoyl-(N-acetylglucosamine)-L-alanyl-gamma-D-glutamyl-L-lysyl-D-alanyl-D-alanine + UDP  (cytosol)
   Genes: g.208696.CDS.1245

9. phospho-N-acetylmuramoyl-pentapeptide-transferase (meso-2,6-diaminopimelate) (PAPPT3), EC 2.7.8.13
   Undecaprenyl phosphate + UDP-N-acetylmuramoyl-L-alanyl-D-glutamyl-meso-2,6-diaminopimeloyl-D-alanyl-D-alanine → Undecaprenyl-diphospho-N-acetylmuramoyl-L-alanyl-D-glutamyl-meso-2,6-diaminopimeloyl-D-alanyl-D-alanine + UMP  (cytosol)
   Genes: g.208696.CDS.1230

10. UDP-N-acetylglucosamine-N-acetylmuramyl-(pentapeptide)pyrophosphoryl-undecaprenol N-acetylglucosamine transferase (UAGPT3), EC 2.4.1.227
   UDP-N-acetyl-alpha-D-glucosamine(2-) + Undecaprenyl-diphospho-N-acetylmuramoyl-L-alanyl-D-glutamyl-meso-2,6-diaminopimeloyl-D-alanyl-D-alanine → H+ + Undecaprenyl-diphospho-N-acetylmuramoyl-(N-acetylglucosamine)-L-ala-D-glu-meso-2,6-diaminopimeloyl-D-ala-D-ala + UDP  (cytosol)
   Genes: g.208696.CDS.1245

11. Peptidoglycan subunit synthesis (PEPGLY)
   Peptidoglycan polymer (n-1 subunits) + H+ + Undecaprenyl-diphospho-N-acetylmuramoyl-(N-acetylglucosamine)-L-ala-D-glu-meso-2,6-diaminopimeloyl-D-ala-D-ala → Peptidoglycan polymer (n subunits) + CO2 + Undecaprenyl diphosphate  (cytosol)
   Genes: g.208696.CDS.2230 or g.208696.CDS.1297 or g.208696.CDS.1279

12. undecaprenyl-diphosphatase (UDCPDP)
   H2O + Undecaprenyl diphosphate → H+ + phosphate + Undecaprenyl phosphate  (cytosol)
   Genes: g.208696.CDS.3244

13. Teichoic acid glucose substituted export (TECAGE)
   Peptidoglycan polymer (n-1 subunits) + Prenol-45n teichoic acid-glucose substituted ⇌ glycerol teichoic acid (n=45), linked, glucose substituted + Undecaprenyl phosphate  (cytosol)
   Genes: g.208696.CDS.2137 and unknown gene

14. Teichoic acid unsubstituted export (TECAUE)
   Peptidoglycan polymer (n-1 subunits) + Prenol-45n teichoic acid ⇌ glycerol teichoic acid (n=45), linked, unsubstituted + Undecaprenyl phosphate  (cytosol)
   Genes: unknown gene and g.208696.CDS.2137

15. Polyglycerol-phosphate alpha-glucosyltransferase (PGPGT)
   Prenol-45n teichoic acid + 45 UDPglucose ⇌ 45 H+ + Prenol-45n teichoic acid-glucose substituted + 45 UDP  (cytosol)
   Genes: unknown gene

16. Ethanolamine ammonia-lyase (ETHAAL), EC 4.3.1.7
   Ethanolamine → acetaldehyde + Ammonium  (cytosol)
   Genes: (g.208696.CDS.2542 or g.208696.CDS.101) or (g.208696.CDS.498 or g.208696.CDS.2337) or g.208696.CDS.1869

17. Ethanolamine phosphorylase (ETHAP)
   Ethanolamine + phosphate → (2-Aminoethyl)phosphonate + Hydrogen peroxide  (cytosol)
   Genes: g.208696.CDS.3242

18. glucosamine-1-phosphate N-acetyltransferase (G1PACT), EC 2.3.1.157, 2.3.1.4
   Acetyl-CoA + D-Glucosamine 1-phosphate → N-Acetyl-D-glucosamine 1-phosphate + CoA + H+  (cytosol)
   Genes: (g.208696.CDS.2032 or g.208696.CDS.1056) and (g.208696.CDS.2032 or g.208696.CDS.1056)

19. Hexadecanoyl(palmitoyl)-glycerol-3-phosphate O-acyltransferase (HDG3PACT)
   Glycerol 3-phosphate + fa6coa,Iso-C16:0 CoA Isohexadecanoyl-CoA ⇌ 1-hexadecanoyl-sn-glycerol 3-phosphate + CoA  (cytosol)
   Genes: g.208696.CDS.1150 and unknown gene

20. isoheptadecanoyl-UDP-glucosyltransferase (monoglucosyl) (IHDUDPMG)
   1,2-Diisoheptadecanoyl-sn-glycerol + UDPglucose ⇌ H+ + Monoglucosyl-1,2 diisoheptadecanoylglycerol + UDP  (cytosol)
   Genes: g.208696.CDS.1671 or g.208696.CDS.794

21. isoheptadecanoyl-UDP-glucosyltransferase (diglucosyl) (IHDUDPG)
   Monoglucosyl-1,2 diisoheptadecanoylglycerol + UDPglucose ⇌ Diglucosyl-1,2 diisoheptadecanoylglycerol + H+ + UDP  (cytosol)
   Genes: g.208696.CDS.794 or g.208696.CDS.1671

22. isoheptadecanoyl-lipoteichoic acid synthesis (n=24), linked, unsubstituted (TECA1SI17)
   24 CDPglycerol + Diglucosyl-1,2 diisoheptadecanoylglycerol ⇌ 24 CMP + 24 H+ + Isoheptadecanoyllipoteichoic acid (n=24), linked, unsubstituted  (cytosol)
   Genes: g.208696.CDS.117

23. Isoheptadecanoyl-lipoteichoic acid synthesis n=24 linked glucose substituted (TECA2SI17)
   Isoheptadecanoyllipoteichoic acid (n=24), linked, unsubstituted + 24 UDPglucose ⇌ 24 H+ + Isoheptadecanoyllipoteichoic acid (n=24), linked, glucose substituted + 24 UDP  (cytosol)
   Genes: unknown gene

24. Isoheptadecanoyl-lipoteichoic acid synthesis n=24 unlinked D-alanine substituted (TECA3SI17)
   24 D-alanine + 24 ATP + Isoheptadecanoyllipoteichoic acid (n=24), linked, unsubstituted → 24 AMP + 24 H2O + Isoheptadecanoyllipoteichoic acid (n=24), linked, D-alanine substituted + 24 Diphosphate  (cytosol)
   Genes: unknown gene

25. isoheptadecanoyl-lipoteichoic acid synthesis (n=24), linked, N-acetylglucosamine substituted (TECA5SI17)
   Isoheptadecanoyllipoteichoic acid (n=24), linked, unsubstituted + 24 UDP-N-acetyl-alpha-D-glucosamine(2-) ⇌ 24 H+ + Isoheptadecanoyllipoteichoic acid (n=24), linked, N-acetyl-D-glucosamine + 24 UDP  (cytosol)
   Genes: g.208696.CDS.1656

26. isopentadecanoyl-UDP-glucosyltransferase (monoglucosyl) (IPDUDPMG)
   1,2-Diisopentadecanoyl-sn-glycerol + UDPglucose ⇌ H+ + Monoglucosyl-1,2 diisopentadecanoylglycerol + UDP  (cytosol)
   Genes: g.208696.CDS.794 or g.208696.CDS.1671

27. isopentadecanoyl-UDP-glucosyltransferase (diglucosyl) (IPDUDPG)
   Monoglucosyl-1,2 diisopentadecanoylglycerol + UDPglucose ⇌ Diglucosyl-1,2 diisopentadecanoylglycerol + H+ + UDP  (cytosol)
   Genes: g.208696.CDS.1671 or g.208696.CDS.794

28. isopentadecanoyl-lipoteichoic acid synthesis (n=24), linked, unsubstituted (TECA1SI15)
   24 CDPglycerol + Diglucosyl-1,2 diisopentadecanoylglycerol ⇌ 24 CMP + 24 H+ + Isopentadecanoyllipoteichoic acid (n=24), linked, unsubstituted  (cytosol)
   Genes: g.208696.CDS.117

29. isopentadecanoyl-lipoteichoic acid synthesis (n=24), linked, N-acetylglucosamine substituted (TECA5SI15)
   Isopentadecanoyllipoteichoic acid (n=24), linked, unsubstituted + 24 UDP-N-acetyl-alpha-D-glucosamine(2-) ⇌ 24 H+ + Isopentadecanoyllipoteichoic acid (n=24), linked, N-acetyl-D-glucosamine + 24 UDP  (cytosol)
   Genes: g.208696.CDS.1656

30. isotetradecanoyl-UDP-glucosyltransferase (monoglucosyl) (ITDUDPMG)
   1,2-Diisotetradecanoyl-sn-glycerol + UDPglucose ⇌ H+ + Monoglucosyl-1,2 diisotetradecanoylglycerol + UDP  (cytosol)
   Genes: g.208696.CDS.794 or g.208696.CDS.1671

31. isotetradecanoyl-UDP-glucosyltransferase (diglucosyl) (ITDUDPG)
   Monoglucosyl-1,2 diisotetradecanoylglycerol + UDPglucose ⇌ Diglucosyl-1,2 diisotetradecanoylglycerol + H+ + UDP  (cytosol)
   Genes: g.208696.CDS.794 or g.208696.CDS.1671

32. isotetradecanoyl-lipoteichoic acid synthesis (n=24), linked, unsubstituted (TECA1SI14)
   24 CDPglycerol + Diglucosyl-1,2 diisotetradecanoylglycerol ⇌ 24 CMP + 24 H+ + Isotetradecanoyllipoteichoic acid (n=24), linked, unsubstituted  (cytosol)
   Genes: g.208696.CDS.117

33. isotetradecanoyl-lipoteichoic acid synthesis (n=24), linked, N-acetylglucosamine substituted (TECA5SI14)
   Isotetradecanoyllipoteichoic acid (n=24), linked, unsubstituted + 24 UDP-N-acetyl-alpha-D-glucosamine(2-) ⇌ 24 H+ + Isotetradecanoyllipoteichoic acid (n=24), linked, N-acetyl-D-glucosamine + 24 UDP  (cytosol)
   Genes: g.208696.CDS.1656

34. isohexadecanoyl-UDP-glucosyltransferase (monoglucosyl) (IXDUDPMG)
   1,2-Diisohexadecanoyl-sn-glycerol + UDPglucose ⇌ H+ + Monoglucosyl-1,2 diisohexadecanoylglycerol + UDP  (cytosol)
   Genes: g.208696.CDS.794 or g.208696.CDS.1671

35. isohexadecanoyl-UDP-glucosyltransferase (diglucosyl) (IXDUDPG)
   Monoglucosyl-1,2 diisohexadecanoylglycerol + UDPglucose ⇌ Diglucosyl-1,2 diisohexadecanoylglycerol + H+ + UDP  (cytosol)
   Genes: g.208696.CDS.794 or g.208696.CDS.1671

36. isohexadecanoyl-lipoteichoic acid synthesis (n=24), linked, unsubstituted (TECA1SI16)
   24 CDPglycerol + Diglucosyl-1,2 diisohexadecanoylglycerol ⇌ 24 CMP + 24 H+ + Isohexadecanoyllipoteichoic acid (n=24), linked, unsubstituted  (cytosol)
   Genes: g.208696.CDS.117

37. isohexadecanoyl-lipoteichoic acid synthesis (n=24), linked, N-acetylglucosamine substituted (TECA5SI16)
   Isohexadecanoyllipoteichoic acid (n=24), linked, unsubstituted + 24 UDP-N-acetyl-alpha-D-glucosamine(2-) ⇌ 24 H+ + Isohexadecanoyllipoteichoic acid (n=24), linked, N-acetyl-D-glucosamine + 24 UDP  (cytosol)
   Genes: g.208696.CDS.1656

38. Myristoyl-UDP-glucosyltransferase monoglucosyl (MUDPMGT)
   1,2-Diacyl-sn-glycerol (ditetradecanoyl, n-C14:0) + UDPglucose ⇌ H+ + Monoglucosyl-1,2 dimyristoylglycerol + UDP  (cytosol)
   Genes: g.208696.CDS.794 or g.208696.CDS.1671

39. Myristoyl-UDP-glucosyltransferase diglucosyl (MUDPDGT)
   Monoglucosyl-1,2 dimyristoylglycerol + UDPglucose ⇌ Diglucosyl-1,2 dimyristoylglycerol + H+ + UDP  (cytosol)
   Genes: g.208696.CDS.1671 or g.208696.CDS.794

40. myristoyl-lipoteichoic acid synthesis (n=24), linked, unsubstituted (TECA1S140)
   24 CDPglycerol + Diglucosyl-1,2 dimyristoylglycerol ⇌ 24 CMP + 24 H+ + Myristoyllipoteichoic acid (n=24), linked, unsubstituted  (cytosol)
   Genes: g.208696.CDS.117

41. myristoyl-lipoteichoic acid synthesis (n=24), linked, N-acetylglucosamine substituted (TECA5S140)
   Myristoyllipoteichoic acid (n=24), linked, unsubstituted + 24 UDP-N-acetyl-alpha-D-glucosamine(2-) ⇌ 24 H+ + Myristoyllipoteichoic acid (n=24), linked, N-acetyl-D-glucosamine + 24 UDP  (cytosol)
   Genes: g.208696.CDS.1656

42. phosphoglucosamine mutase (PGAMT), EC 5.4.2.10
   D-Glucosamine 1-phosphate ⇌ D-Glucosamine 6-phosphate  (cytosol)
   Genes: g.208696.CDS.1661 or g.208696.CDS.866

43. Palmitoyl-UDP-glucosyltransferase monoglucosyl (PUDPMGT)
   1,2-Diacyl-sn-glycerol (dihexadecanoyl, n-C16:0) + UDPglucose ⇌ H+ + Monoglucosyl-1,2 dipalmitoylglycerol + UDP  (cytosol)
   Genes: g.208696.CDS.1671 or g.208696.CDS.794

44. Palmitoyl-UDP-glucosyltransferase diglucosyl (PUDPDGT)
   Monoglucosyl-1,2 dipalmitoylglycerol + UDPglucose ⇌ Diglucosyl-1,2 dipalmitoylglycerol + H+ + UDP  (cytosol)
   Genes: g.208696.CDS.794 or g.208696.CDS.1671

45. palmitoyl-lipoteichoic acid synthesis (n=24), linked, unsubstituted (TECA1S160)
   24 CDPglycerol + Diglucosyl-1,2 dipalmitoylglycerol ⇌ 24 CMP + 24 H+ + Palmitoyllipoteichoic acid (n=24), linked, unsubstituted  (cytosol)
   Genes: g.208696.CDS.117

46. palmitoyl-lipoteichoic acid synthesis (n=24), linked, N-acetylglucosamine substituted (TECA5S160)
   Palmitoyllipoteichoic acid (n=24), linked, unsubstituted + 24 UDP-N-acetyl-alpha-D-glucosamine(2-) ⇌ 24 H+ + Palmitoyllipoteichoic acid (n=24), linked, N-acetyl-D-glucosamine + 24 UDP  (cytosol)
   Genes: g.208696.CDS.1656

47. Stearoyl-glycerol-3-phosphate O-acyltransferase (SGAT)
   Glycerol 3-phosphate + Stearoyl-CoA (n-C18:0CoA) → 1-octadecanoyl-sn-glycerol 3-phosphate + CoA  (cytosol)
   Genes: g.208696.CDS.1150 and unknown gene

48. Stearoyl-UDP-glucosyltransferase monoglucosyl (SUDPMGT)
   1,2-Diacyl-sn-glycerol (dioctadecanoyl, n-C18:0) + UDPglucose → H+ + Monoglucosyl-1,2 distearoylglycerol + UDP  (cytosol)
   Genes: g.208696.CDS.794 or g.208696.CDS.1671

49. Stearoyl-UDP-glucosyltransferase diglucosyl (SUDPDGT)
   Monoglucosyl-1,2 distearoylglycerol + UDPglucose → Diglucosyl-1,2 distearoylglycerol + H+ + UDP  (cytosol)
   Genes: g.208696.CDS.794 or g.208696.CDS.1671

50. stearoyl-lipoteichoic acid synthesis (n=24), linked, unsubstituted (TECA1S180)
   24 CDPglycerol + Diglucosyl-1,2 distearoylglycerol ⇌ 24 CMP + 24 H+ + Stearoyllipoteichoic acid (n=24), linked, unsubstituted  (cytosol)
   Genes: g.208696.CDS.117

51. Stearoyl-lipoteichoic acsd synthesis n=24 linked glucose substituted (TECA2S180)
   Stearoyllipoteichoic acid (n=24), linked, unsubstituted + 24 UDPglucose ⇌ 24 H+ + Stearoyllipoteichoic acid (n=24), linked, glucose substituted + 24 UDP  (cytosol)
   Genes: unknown gene

52. Stearoyl-lipoteichoic acid synthesis n=24 unlinked D-alanine substituted (TECA3S180)
   24 D-alanine + 24 ATP + Stearoyllipoteichoic acid (n=24), linked, unsubstituted → 24 AMP + 24 H2O + 24 Diphosphate + Stearoyllipoteichoic acid (n=24), linked, D-alanine substituted  (cytosol)
   Genes: unknown gene

53. stearoyl-lipoteichoic acid synthesis (n=24), linked, N-acetylglucosamine substituted (TECA5S180)
   Stearoyllipoteichoic acid (n=24), linked, unsubstituted + 24 UDP-N-acetyl-alpha-D-glucosamine(2-) ⇌ 24 H+ + Stearoyllipoteichoic acid (n=24), linked, N-acetyl-D-glucosamine + 24 UDP  (cytosol)
   Genes: g.208696.CDS.1656

54. Tetradecanoyl-CoA(myristoyl)-glycerol-3-phosphate O-acyltransferase (TDG3PACT)
   Glycerol 3-phosphate + Tetradecanoyl-CoA (n-C14:0CoA) ⇌ 1-tetradecanoyl-sn-glycerol 3-phosphate + CoA  (cytosol)
   Genes: g.208696.CDS.1150 and unknown gene

55. anteisopentadecanoyl-lipoteichoic acid synthesis (n=24), linked, unsubstituted (TECA1SAI15)
   24 CDPglycerol + Diglucosyl-1,2 dianteisopentadecanoylglycerol ⇌ Anteisopentadecanoyllipoteichoic acid (n=24), linked, unsubstituted + 24 CMP + 24 H+  (cytosol)
   Genes: g.208696.CDS.117

56. anteisopentadecanoyl-lipoteichoic acid synthesis (n=24), linked, N-acetylglucosamine substituted (TECA5SAI15)
   Anteisopentadecanoyllipoteichoic acid (n=24), linked, unsubstituted + 24 UDP-N-acetyl-alpha-D-glucosamine(2-) ⇌ Anteisopentadecanoyllipoteichoic acid (n=24), linked, N-acetyl-D-glucosamine + 24 H+ + 24 UDP  (cytosol)
   Genes: g.208696.CDS.1656

57. anteisoheptadecanoyl-lipoteichoic acid synthesis (n=24), linked, unsubstituted (TECA1SAI17)
   24 CDPglycerol + Diglucosyl-1,2 dianteisoheptadecanoylglycerol ⇌ Anteisoheptadecanoyllipoteichoic acid (n=24), linked, unsubstituted + 24 CMP + 24 H+  (cytosol)
   Genes: g.208696.CDS.117

58. Anteisoheptadecanoyl-lipoteichoic acid synthesis n=24 linked glucose substituted (TECA2SAI17)
   Anteisoheptadecanoyllipoteichoic acid (n=24), linked, unsubstituted + 24 UDPglucose ⇌ Anteisoheptadecanoyllipoteichoic acid (n=24), linked, glucose substituted + 24 H+ + 24 UDP  (cytosol)
   Genes: unknown gene

59. Anteisoheptadecanoyl-lipoteichoic acid synthesis n=24 unlinked D-alanine substituted (TECA3SAI17)
   Anteisoheptadecanoyllipoteichoic acid (n=24), linked, unsubstituted + 24 D-alanine + 24 ATP → Anteisoheptadecanoyllipoteichoic acid (n=24), linked, D-alanine substituted + 24 AMP + 24 H2O + 24 Diphosphate  (cytosol)
   Genes: unknown gene

60. anteisoheptadecanoyl-lipoteichoic acid synthesis (n=24), linked, N-acetylglucosamine substituted (TECA5SAI17)
   Anteisoheptadecanoyllipoteichoic acid (n=24), linked, unsubstituted + 24 UDP-N-acetyl-alpha-D-glucosamine(2-) ⇌ Anteisoheptadecanoyllipoteichoic acid (n=24), linked, N-acetyl-D-glucosamine + 24 H+ + 24 UDP  (cytosol)
   Genes: g.208696.CDS.1656

61. UDP-N-acetylenolpyruvoylglucosamine reductase (UAPGR), EC 1.3.1.98
   H+ + NADPH + UDP-N-acetyl-3-O-(1-carboxyvinyl)-D-glucosamine → NADP+ + UDP-N-acetylmuramate  (cytosol)
   Genes: g.208696.CDS.339

62. UDP-N-acetylmuramoyl-L-alanine synthetase (UAMAS), EC 6.3.2.8
   L-alanine + ATP + UDP-N-acetylmuramate → ADP + H+ + phosphate + UDP-N-acetylmuramoyl-L-alanine  (cytosol)
   Genes: g.208696.CDS.1455

63. UDP-N-acetylmuramoyl-L-alanyl-D-glutamate synthetase (UAMAGS), EC 6.3.2.9
   ATP + D-Glutamate + UDP-N-acetylmuramoyl-L-alanine → ADP + H+ + phosphate + UDP-N-acetylmuramoyl-L-alanyl-D-glutamate  (cytosol)
   Genes: g.208696.CDS.3286

64. UDP-N-acetylmuramoyl-L-alanyl-D-glutamyl-meso-2,6-diaminopimelate synthetase (UAAGDS), EC 6.3.2.13
   meso-2,6-Diaminoheptanedioate + ATP + UDP-N-acetylmuramoyl-L-alanyl-D-glutamate → ADP + H+ + phosphate + UDP-N-acetylmuramoyl-L-alanyl-D-gamma-glutamyl-meso-2,6-diaminopimelate  (cytosol)
   Genes: g.208696.CDS.1546

65. UDP-N-acetylmuramoyl-L-alanyl-D-glutamyl-meso-2,6-diaminopimeloyl-D-alanyl-D-alanine synthetase (UGMDDS), EC 6.3.2.10
   D-Alanyl-D-alanine + ATP + UDP-N-acetylmuramoyl-L-alanyl-D-gamma-glutamyl-meso-2,6-diaminopimelate → ADP + H+ + phosphate + UDP-N-acetylmuramoyl-L-alanyl-D-glutamyl-meso-2,6-diaminopimeloyl-D-alanyl-D-alanine  (cytosol)
   Genes: g.208696.CDS.1381

66. Undecaprenyl diphosphate synthase (UDCPDPS), EC 2.5.1, 2.5.1.31, 2.5.1.
   Farnesyl diphosphate + 8 Isopentenyl diphosphate → 8 Diphosphate + Undecaprenyl diphosphate  (cytosol)
   Genes: g.208696.CDS.2890

Genes: g.208696.CDS.1656, g.208696.CDS.1230, g.208696.CDS.117, g.208696.CDS.2542, g.208696.CDS.101, g.208696.CDS.498, g.208696.CDS.2337, g.208696.CDS.1869, g.208696.CDS.3242, g.208696.CDS.2032, g.208696.CDS.1056, g.208696.CDS.1150, g.208696.CDS.794, g.208696.CDS.1671, g.208696.CDS.2230, g.208696.CDS.1297, g.208696.CDS.1279, g.208696.CDS.1661, g.208696.CDS.866, g.208696.CDS.2137, g.208696.CDS.1546, g.208696.CDS.1245, g.208696.CDS.3286, g.208696.CDS.1455, g.208696.CDS.339, g.208696.CDS.3244, g.208696.CDS.2890, g.208696.CDS.1381